KBase model GCF_000331995.1: Valine, leucine and isoleucine biosynthesis
Organism: Thermoclostridium stercorarium subsp. stercorarium DSM 8532
8 reactions and 6 genes.
The model file names no subsystems; reactions are grouped by the subsystem or pathway that their identifiers have in BiGG, VMH, KEGG or MetaCyc, so a group may be only a fragment of its pathway.

1. acetyl-CoA:3-methyl-2-oxobutanoate C-acetyltransferase (thioester-hydrolysing, carboxymethyl-forming) (rxn00902_c0), EC 2.3.3.13, 4.1.3.12
   H2O + Acetyl-CoA + 3-Methyl-2-oxobutanoate → CoA + H+ + 2-Isopropylmalate  (cytosol)
   Genes: CST_RS05055

2. 2-Isopropylmalate hydro-lyase (rxn02789_c0), EC 4.2.1.33
   2-Isopropylmalate ⇌ H2O + 2-Isopropylmaleate  (cytosol)
   Genes: CST_RS06545 or CST_RS06550 or (CST_RS06550 and CST_RS06545)

3. 3-Isopropylmalate hydro-lyase (rxn02811_c0), EC 4.2.1.33
   3-Isopropylmalate ⇌ H2O + 2-Isopropylmaleate  (cytosol)
   Genes: CST_RS06545 or CST_RS06550 or (CST_RS06550 and CST_RS06545)

4. (S)-2-Aceto-2-hydroxybutanoate:NADP+ oxidoreductase (isomerizing) (rxn03436_c0), EC 1.1.1.86, 5.4.99.3
   2-Aceto-2-hydroxybutanoate ⇌ (R)-3-Hydroxy-3-methyl-2-oxopentanoate  (cytosol)
   Genes: CST_RS06520

5. (R)-2,3-Dihydroxy-3-methylpentanoate:NADP+ oxidoreductase (isomerizing) (rxn03435_c0), EC 1.1.1.86
   NADP + 2,3-Dihydroxy-3-methylvalerate ⇌ NADPH + H+ + (R)-3-Hydroxy-3-methyl-2-oxopentanoate  (cytosol)
   Genes: CST_RS06520

6. 3-Isopropylmalate:NAD+ oxidoreductase (rxn03062_c0), EC 1.1.1.85
   NAD + 3-Isopropylmalate ⇌ NADH + H+ + 2-isopropyl-3-oxosuccinate  (cytosol)
   Genes: CST_RS06540

7. (R)-2,3-Dihydroxy-3-methylpentanoate hydro-lyase (rxn03437_c0), EC 4.2.1.9
   2,3-Dihydroxy-3-methylvalerate → H2O + 3MOP  (cytosol)
   Genes: CST_RS06530

8. (R)-2,3-Dihydroxy-3-methylbutanoate:NADP+ oxidoreductase (isomerizing) (rxn03068_c0), EC 1.1.1.86
   NADP + 2,3-Dihydroxy-isovalerate ⇌ NADPH + H+ + 2-Oxo-3-hydroxyisovalerate  (cytosol)
   Genes: CST_RS06520